One subsystem of AGORA2 Escherichia coli 2770900, a genome-scale metabolic model of Escherichia coli 2770900, version 2.01: 5 reactions and 6 genes.

1. 6-phospho-3-hexuloisomerase, EC 5.3.1.27
   D-arabino-6-Phospho-hex-3-ulose <=> D-Fructose 6-phosphate  (cytosol)
   Genes: WP_001149592.1 or EC2770900_RS19455

2. alpha,beta-Dihydroxyethyl-TPP:formaldehyde glycolaldehydetransferase
   alpha,beta-Dihydroxyethyl-ThDP + formaldehyde <=> glycerone + H+ + Thiamine diphosphate  (cytosol)
   Genes: WP_001721123.1

3. D-Xylulose-5-phosphate:formaldehyde glycolaldehydetransferase
   formaldehyde + D-xylulose 5-phosphate(2-) <=> glycerone + Glyceraldehyde 3-phosphate  (cytosol)
   Genes: WP_001721123.1

4. formaldehyde dehydrogenase, EC 1.1.1, 1.1.1.284
   hydroxymethylglutathione + NAD+ <=> S-formylglutathionate(1-) + H+ + NADH  (cytosol)
   Genes: EC2770900_RS02100 or WP_000842102.1

5. S-(hydroxymethyl)glutathione:NADP+ oxidoreductase, EC 1.1.1.284
   S-(hydroxymethyl)glutathione(1-) + NADP+ <=> S-formylglutathionate(1-) + H+ + NADPH  (cytosol)
   Genes: WP_000646142.1 or (WP_000842102.1 or EC2770900_RS02100)

Subsystem: Methane metabolism